Sialic Acid Metabolism in Acinetobacter baylyi ADP1
Subsystem of Acinetobacter_sp._ADP1_SEED_model (yw595/SEED), a genome-scale metabolic model of Acinetobacter baylyi ADP1. It holds 4 reactions and 3 genes.

- Acetyl-CoA + D-Glucosamine1-phosphate → CoA + H+ + N-Acetyl-D-glucosamine1-phosphate in the cytosol. Acetyl-CoA:D-glucosamine-1-phosphate N-acetyltransferase (EC 2.3.1.4), encoded by peg.3231.
- UTP + N-Acetyl-D-glucosamine1-phosphate ⇌ PPi + UDP-N-acetylglucosamine in the cytosol. UTP:N-acetyl-alpha-D-glucosamine-1-phosphate uridylyltransferase (EC 2.7.7.23), encoded by peg.3231.
- UDP-N-acetylglucosamine ⇌ UDP-N-acetyl-D-mannosamine in the cytosol. UDP-N-acetyl-D-glucosamine 2-epimerase (EC 5.1.3.14), encoded by peg.140.
- D-Glucosamine1-phosphate ⇌ D-Glucosamine phosphate in the cytosol. D-Glucosamine 1-phosphate 1,6-phosphomutase (EC 5.4.2.2), encoded by peg.3163.